Glutathione metabolism in Helicobacter pylori Rif1
Subsystem of AGORA2 Helicobacter pylori Rif1, a genome-scale metabolic model of Helicobacter pylori Rif1, version 2.01. It holds 8 reactions and 7 genes.
Reactions are grouped by the subsystem they have in other AGORA2 strains.

1. (5-Glutamyl)-peptide:amino-acid 5-glutamyltransferase, EC 2.3.2.2
   L-3-Cyanoalanine + L-glutamate + H+ ⇌ gamma-Glutamyl-beta-cyanoalanine + H2O  (cytoplasm)
   Genes: C695_RS05740

2. (5-Glutamyl)-peptide:amino-acid 5-glutamyltransferase, EC 2.3.2.2
   L-3-Cyanoalanine + L-glutamate + 2 H+ → gamma-Glutamyl-3-aminopropiononitrile + CO2 + H2O  (cytoplasm)
   Genes: C695_RS05740

3. Alanyl Aminopeptidase (Cys-Gly), EC 3.4.11.1, 3.4.11.2, 3.4.11.23, 3.4.13.-, 3.4.13.18
   L-cysteinylglycine + H2O → L-cysteine + Glycine  (cytoplasm)
   Genes: C695_RS06695 or WP_001018129.1 or C695_RS02945

4. Gamma-Glutamylcysteine Synthetase, EC 6.3.2.2
   ATP + L-cysteine + L-glutamate → ADP + gamma-L-Glutamyl-L-cysteine + H+ + phosphate  (cytoplasm)

5. Glutathione Synthetase, EC 6.3.2.3
   ATP + gamma-L-Glutamyl-L-cysteine + Glycine → ADP + Reduced glutathione + H+ + phosphate  (cytoplasm)

6. Glutathione:poly(4-glutamyl-cysteinyl)glycine 4-glutamylcysteinyltransferase
   (gamma-Glutamylcysteine)n-glycine + Reduced glutathione ⇌ [Glu(-Cys)]n+1-Gly + Glycine  (cytoplasm)
   Genes: WP_001254471.1

7. Gamma-glutamyltransferase, EC 2.3.2.2
   L-cysteinylglycine + L-glutamate → Reduced glutathione + H2O  (cytoplasm)
   Genes: C695_RS05740

8. trypanothione:hydroperoxide oxidoreductase
   N1,N8-Bis(glutathionyl)spermidine + Hydroperoxide ⇌ H2O + ROH + Trypanothione disulfide  (cytoplasm)
   Genes: WP_000961643.1 or WP_000412947.1